1916228.0 (lanl/friendlyNets): Pyruvate metabolism
Organism: Candidatus Gastranaerophilales bacterium HUM_7
3 reactions and 4 genes.
The model file names no subsystems; reactions are grouped by the subsystem or pathway that their identifiers have in BiGG, VMH, KEGG or MetaCyc, so a group may be only a fragment of its pathway.

reaction | equation | compartment | EC | gene rule | PMID
Acetyl-CoA:formate C-acetyltransferase | Acetyl-CoA + Formate -> CoA + Pyruvate | cytosol | 2.3.1.54 | DAA91931.1 or DAA91932.1 | -
ATP:pyruvate,phosphate phosphotransferase | ATP + Phosphate + Pyruvate -> PPi + AMP + Phosphoenolpyruvate + 2 H+ | cytosol | 2.7.9.1 | DAA94993.1 | -
(R)-S-Lactoylglutathione methylglyoxal-lyase (isomerizing) | (R)-S-Lactoylglutathione <-> GSH + 2-Oxopropanal | cytosol | 4.4.1.5 | DAA91269.1 | -

Genes: DAA94993.1, DAA91931.1, DAA91932.1, DAA91269.1